# Phospholipid Biosynthesis CL(16:0/12:0(3-OH)/16:0/12:0(3-OH)) (SMP0001759, PW001744)

Organism: Escherichia coli
Category: Metabolite Pathway / Metabolic

## Description
Phospholipids are membrane components in E. coli. The major phospholipids of E. coli are phosphatidylethanolamine, phosphatidylglycerol, and cardiolipin. All phospholipids contain sn-glycerol-3-phosphate esterified with fatty acids at the sn-1 and sn-2 positions. The reaction starts from a glycerone phosphate (dihydroxyacetone phosphate) produced in glycolysis. The glycerone phosphate is transformed into an sn-glycerol 3-phosphate (glycerol 3 phosphate) by NADPH-driven glycerol-3-phosphate dehydrogenase. sn-Glycerol 3-phosphate is transformed to a 1-acyl-sn-glycerol 3-phosphate (lysophosphatidic acid). This can be achieved by an sn-glycerol-3-phosphate acyltransferase that interacts either with a long-chain acyl-CoA or with an acyl-[acp]. The 1-acyl-sn-glycerol 3-phosphate is transformed into a 1,2-diacyl-sn-glycerol 3-phosphate (phosphatidic acid) through a 1-acylglycerol-3-phosphate O-acyltransferase. This compound is then converted into a CPD-diacylglycerol through a CTP phosphatidate cytididyltransferase. CPD-diacylglycerol can be transformed either into an L-1-phosphatidylserine or an L-1-phosphatidylglycerol-phosphate through a phosphatidylserine synthase or a phosphatidylglycerophosphate synthase, respectively. The L-1-phosphatidylserine transforms into L-1-phosphatidylethanolamine through a phosphatidylserine decarboxylase. On the other hand, L-1-phosphatidylglycerol-phosphate gets transformed into an L-1-phosphatidyl-glycerol through a phosphatidylglycerophosphatase. These 2 products combine to produce a cardiolipin and an ethanolamine. The L-1 phosphatidyl-glycerol can also interact with cardiolipin synthase resulting in a glycerol and a cardiolipin.

## Steps
1. Dihydroxyacetone phosphate + Hydrogen Ion + NADPH => NADP + Glycerol 3-phosphate; enzyme: glycerol-3-phosphate dehydrogenase (aerobic) (gpsA); EC 1.1.1.94
2. Acyl carrier protein (acpP) + Glycerol 3-phosphate => Acyl carrier protein (acpP) + LPA(18:1(9Z)/0:0); enzyme: Glycerol-3-phosphate acyltransferase (plsB)
3. LPA(18:1(9Z)/0:0) + Stearoyl-CoA => Coenzyme A + DG(19:1(9Z)/18:1(9Z)/0:0); enzyme: 1-acyl-sn-glycerol-3-phosphate acyltransferase (plsC)
4. Acyl carrier protein (acpP) + LPA(18:1(9Z)/0:0) => Acyl carrier protein (acpP) + DG(19:1(9Z)/18:1(9Z)/0:0); enzyme: 1-acyl-sn-glycerol-3-phosphate acyltransferase (plsC)
5. Octadecenoyl-CoA (N-C18:1CoA) + Glycerol 3-phosphate => Coenzyme A + LPA(18:1(9Z)/0:0); enzyme: Glycerol-3-phosphate acyltransferase (plsB)
6. Cytidine triphosphate + Hydrogen Ion + DG(16:0/12:0/0:0) => CDP-DG(16:0/12:0) + Pyrophosphate; enzyme: Phosphatidate cytidylyltransferase (cdsA)
7. CDP-DG(16:0/12:0) + L-Serine => Cytidine monophosphate + Hydrogen Ion + PS(16:0/12:0(3-OH)); enzyme: CDP-diacylglycerol--serine O-phosphatidyltransferase (pssA)
8. Hydrogen Ion + PS(16:0/12:0(3-OH)) => Carbon dioxide + PE(16:0/12:0(3-OH)); enzyme: Phosphatidylserine decarboxylase proenzyme (psd)

## Linked pathways
glycolysis and pyruvate dehydrogenase (SMP00807)

## Proteins
1-acyl-sn-glycerol-3-phosphate acyltransferase (plsC, P26647); Glycerol-3-phosphate dehydrogenase [NAD(P)+] (gpsA, P0A6S7); CDP-diacylglycerol--serine O-phosphatidyltransferase (pssA, P23830); Acyl carrier protein (acpP, P0A6A8); Glycerol-3-phosphate acyltransferase (plsB, P0A7A7); Phosphatidate cytidylyltransferase (cdsA, P0ABG1); Phosphatidylserine decarboxylase proenzyme (psd, P0A8K1)

## Metabolites
CDP-DG(16:0/12:0); Carbon dioxide; Coenzyme A; Cytidine monophosphate; Cytidine triphosphate; DG(16:0/12:0/0:0); DG(19:1(9Z)/18:1(9Z)/0:0); Dihydroxyacetone phosphate; Glycerol 3-phosphate; Hydrogen Ion; L-Serine; LPA(18:1(9Z)/0:0); NADP; NADPH; Octadecenoyl-CoA (N-C18:1CoA); PE(16:0/12:0(3-OH)); PS(16:0/12:0(3-OH)); Pyrophosphate; Stearoyl-CoA

## References
PMID 26443744, PMID 8041620, PMID 9278503, PMID 16738553, PMID 10074094, PMID 6251087, PMID 6997313, PMID 1557036, PMID 2995358, PMID 2002065, PMID 9205837, PMID 3042771, PMID 7610040, PMID 3003065, PMID 8195097, PMID 9097040, PMID 2846511, PMID 8940025